One subsystem of 2015_02_16_model (marichards/methanococcus), a genome-scale metabolic model of an organism or community that the file does not name: 12 reactions and 8 genes.
The model file names no subsystems; reactions are grouped by the subsystem or pathway that their identifiers have in BiGG, VMH, KEGG or MetaCyc, so a group may be only a fragment of its pathway.

reaction | equation | compartment | EC | gene rule | PMID
N2-Acetyl-L-ornithine:2-oxoglutarate aminotransferase | 2-Oxoglutarate + N-Acetylornithine <-> L-Glutamate + 2-Acetamido-5-oxopentanoate | cytosol | 2.6.1.11 | mmp1101 | -
Acetyl-CoA:L-glutamate N-acetyltransferase | Acetyl-CoA + L-Glutamate -> H + CoA + N-Acetyl-L-glutamate | cytosol | 2.3.1.1 | mmp0897 | -
N2-Acetyl-L-ornithine:L-glutamate N-acetyltransferase | L-Glutamate + N-Acetylornithine <-> N-Acetyl-L-glutamate + Ornithine | cytosol | 2.3.1.35 | mmp0897 | -
ATP:N-acetyl-L-glutamate 5-phosphotransferase | H + ATP + N-Acetyl-L-glutamate <-> ADP + n-acetylglutamyl-phosphate | cytosol | 2.7.2.8 | mmp0063 | -
N-Acetyl-L-glutamate-5-semialdehyde:NADP+ 5-oxidoreductase | NADPH + n-acetylglutamyl-phosphate -> NADP + Phosphate + 2-Acetamido-5-oxopentanoate | cytosol | 1.2.1.38 | mmp0116 | -
Carbamoyl-phosphate:L-ornithine carbamoyltransferase | Carbamoylphosphate + Ornithine -> 2 H + Phosphate + Citrulline | cytosol | 2.1.3.3 | mmp0553 | -
N2-Acetyl-L-ornithine amidohydrolase | H2O + N-Acetylornithine <-> Acetate + Ornithine | cytosol | 3.5.1.14, 3.5.1.16 | mmp1398 | -
L-Ornithine carboxy-lyase | H + Ornithine -> CO2 + Putrescine | cytosol | 4.1.1.17 | - | -
L-Ornithine ammonia-lyase(cyclizing) | Ornithine -> H + NH3 + L-Proline | cytosol | 4.3.1.12 | - | -
L-glutamate 5-semialdehyde dehydratase (spontaneous) | L-Glutamate5-semialdehyde -> H + H2O + 1-Pyrroline-5-carboxylate | cytosol | - | - | -
Arginine carboxy-lyase | H + L-Arginine -> CO2 + Agmatine | cytosol | 4.1.1.19 | mmp1582 | -
Agmatine amidinohydrolase | H2O + Agmatine -> Putrescine + Urea | cytosol | 3.5.3.11 | mmp1585 | -

Subsystem: Arginine and proline metabolism